BiGGr 562_46712: Reactions with no subsystem (part 4 of 4)
Organism: Escherichia coli (genome 562.46712)
580 reactions and 255 genes.

reaction | equation | compartment | EC | gene rule | PMID
Phospholipase A2 (phosphatidate, n-C18:1) (periplasm) | H2O + 1,2-dioctadec-11-enoyl-sn-glycerol 3-phosphate → 1-octadec-11-enoyl-sn-glycerol 3-phosphate + hydron + oleate | periplasm | - | HACGFLCL_05429 | -
Lysophospholipase L1 (2-acylglycerophosphotidate, n-C18:1) (periplasm) | 1-octadec-11-enoyl-sn-glycerol 3-phosphate + H2O → sn-glycerol 3-phosphate(2-) + hydron + oleate | periplasm | - | HACGFLCL_04235 | -
Phosphatidate phosphatase (periplasmic, n-C18:1) | H2O + 1,2-dioctadec-11-enoyl-sn-glycerol 3-phosphate → 1,2-di-[(11Z)-octadecenoyl]glycerol + phosphate | periplasm | - | HACGFLCL_03031 | -
Phospholipase A1 (phosphatidylglycerol, n-C18:1) (periplasm) | H2O + Phosphatidylglycerol (dioctadec-11-enoyl, n-C18:1) → 2-Acyl-sn-glycero-3-phosphoglycerol (n-C18:1) + hydron + oleate | periplasm | - | HACGFLCL_05429 | -
Phospholipase A2 (phosphatidylglycerol, n-C18:1) (periplasm) | H2O + Phosphatidylglycerol (dioctadec-11-enoyl, n-C18:1) → 1-Acyl-sn-glycero-3-phosphoglycerol (n-C18:1) + hydron + oleate | periplasm | - | HACGFLCL_05429 | -
Lysophospholipase L1 (2-acylglycerophosphoglycerol, n-C18:1) (periplasm) | 1-Acyl-sn-glycero-3-phosphoglycerol (n-C18:1) + H2O → sn-glycero-3-phosphoglycerol(1-) + hydron + oleate | periplasm | - | HACGFLCL_04235 | -
Cardiolipin synthase (periplasmic, n-C12:0) | 2 Phosphatidylglycerol (didodecanoyl, n-C12:0) ⇌ Cardiolipin (tetradodecanoyl, n-C12:0) + glycerol | periplasm | - | HACGFLCL_03912 or HACGFLCL_03122 | -
Cardiolipin hydrolase (periplasm, n-C12:0) | Cardiolipin (tetradodecanoyl, n-C12:0) + H2O → hydron + 1,2-didodecanoyl-sn-glycerol 3-phosphate + Phosphatidylglycerol (didodecanoyl, n-C12:0) | periplasm | - | - | -
Phosphatidate phosphatase (periplasmic, n-C12:0) | H2O + 1,2-didodecanoyl-sn-glycerol 3-phosphate → 1,2-dilauroyl-sn-glycerol + phosphate | periplasm | - | HACGFLCL_03031 | -
Phospholipase A2 (phosphatidate, n-C12:0) (periplasm) | H2O + 1,2-didodecanoyl-sn-glycerol 3-phosphate → 1-lauroyl-sn-glycerol 3-phosphate(2-) + dodecanoate + hydron | periplasm | - | HACGFLCL_05429 | -
Phospholipase A1 (phosphatidate, n-C12:0) (periplasm) | H2O + 1,2-didodecanoyl-sn-glycerol 3-phosphate → 2-dodecanoyl-sn-glycerol 3-phosphate + dodecanoate | periplasm | - | HACGFLCL_05429 | -
Phospholipase A1 (phosphatidylglycerol, n-C12:0) (periplasm) | H2O + Phosphatidylglycerol (didodecanoyl, n-C12:0) → 2-Acyl-sn-glycero-3-phosphoglycerol (n-C12:0) + dodecanoate + hydron | periplasm | - | HACGFLCL_05429 | -
Phospholipase A2 (phosphatidylglycerol, n-C12:0) (periplasm) | H2O + Phosphatidylglycerol (didodecanoyl, n-C12:0) → 1-Acyl-sn-glycero-3-phosphoglycerol (n-C12:0) + dodecanoate + hydron | periplasm | - | HACGFLCL_05429 | -
Lysophospholipase L1 (2-acylglycerophosphoglycerol, n-C12:0) (periplasm) | 1-Acyl-sn-glycero-3-phosphoglycerol (n-C12:0) + H2O → dodecanoate + sn-glycero-3-phosphoglycerol(1-) + hydron | periplasm | - | HACGFLCL_04235 | -
Cardiolipin synthase (periplasmic, n-C16:0) | 2 Phosphatidylglycerol (dihexadecanoyl, n-C16:0) ⇌ Cardiolipin (tetrahexadecanoyl, n-C16:0) + glycerol | periplasm | - | HACGFLCL_03912 or HACGFLCL_03122 | -
Cardiolipin hydrolase (periplasm, n-C16:0) | Cardiolipin (tetrahexadecanoyl, n-C16:0) + H2O → hydron + 1,2-dihexadecanoyl-sn-glycerol-3-phosphate(2-) + Phosphatidylglycerol (dihexadecanoyl, n-C16:0) | periplasm | - | - | -
Apolipoprotein N-acyltransferase (phosphatidylglycerol, periplasm) | Applipoprotein + Phosphatidylglycerol (dihexadecanoyl, n-C16:0) → 2-Acyl-sn-glycero-3-phosphoglycerol (n-C16:0) + Lipoprotein | periplasm | - | HACGFLCL_02491 and HACGFLCL_04092 | -
Phospholipase A2 (phosphatidylglycerol, n-C16:0) (periplasm) | H2O + Phosphatidylglycerol (dihexadecanoyl, n-C16:0) → 1-hexadecanoyl-sn-glycero-3-phospho-(1'-sn-glycerol)(1-) + hydron + hexadecanoate | periplasm | - | HACGFLCL_05429 | -
Phospholipase A1 (phosphatidylglycerol, n-C16:0) (periplasm) | H2O + Phosphatidylglycerol (dihexadecanoyl, n-C16:0) → 2-Acyl-sn-glycero-3-phosphoglycerol (n-C16:0) + hydron + hexadecanoate | periplasm | - | HACGFLCL_05429 | -
Phospholipase A1 (phosphatidate, n-C16:0) (periplasm) | H2O + 1,2-dihexadecanoyl-sn-glycerol-3-phosphate(2-) → 2-hexadecanoyl-sn-glycerol 3-phosphate + hexadecanoate | periplasm | - | HACGFLCL_05429 | -
Cardiolipin synthase (periplasmic, n-C16:1) | 2 Phosphatidylglycerol (dihexadec-9-enoyl, n-C16:1) ⇌ Cardiolipin (tetrahexadec-9-enoyl, n-C16:1) + glycerol | periplasm | - | HACGFLCL_03122 or HACGFLCL_03912 | -
Cardiolipin hydrolase (periplasm, n-C16:1) | Cardiolipin (tetrahexadec-9-enoyl, n-C16:1) + H2O → hydron + 1,2-dihexadec-9-enoyl-sn-glycerol 3-phosphate + Phosphatidylglycerol (dihexadec-9-enoyl, n-C16:1) | periplasm | - | - | -
Phosphatidate phosphatase (periplasmic, n-C16:1) | H2O + 1,2-dihexadec-9-enoyl-sn-glycerol 3-phosphate → 1,2-di-palmitoleoyl-2-sn-glycerol + phosphate | periplasm | - | HACGFLCL_03031 | -
Phospholipase A2 (phosphatidate, n-C16:1) (periplasm) | H2O + 1,2-dihexadec-9-enoyl-sn-glycerol 3-phosphate → 1-hexadec-9-enoyl-sn-glycerol 3-phosphate + hydron + palmitoleate | periplasm | - | HACGFLCL_05429 | -
Lysophospholipase L1 (2-acylglycerophosphotidate, n-C16:1) (periplasm) | 1-hexadec-9-enoyl-sn-glycerol 3-phosphate + H2O → sn-glycerol 3-phosphate(2-) + hydron + palmitoleate | periplasm | - | HACGFLCL_04235 | -
Phospholipase A1 (phosphatidate, n-C16:1) (periplasm) | H2O + 1,2-dihexadec-9-enoyl-sn-glycerol 3-phosphate → 2-hexadec-9-enoyl-sn-glycerol 3-phosphate + palmitoleate | periplasm | - | HACGFLCL_05429 | -
Phospholipase A1 (phosphatidylglycerol, n-C16:1) (periplasm) | H2O + Phosphatidylglycerol (dihexadec-9-enoyl, n-C16:1) → 2-Acyl-sn-glycero-3-phosphoglycerol (n-C16:1) + hydron + palmitoleate | periplasm | - | HACGFLCL_05429 | -
Phospholipase A2 (phosphatidylglycerol, n-C16:1) (periplasm) | H2O + Phosphatidylglycerol (dihexadec-9-enoyl, n-C16:1) → 1-Acyl-sn-glycero-3-phosphoglycerol (n-C16:1) + hydron + palmitoleate | periplasm | - | HACGFLCL_05429 | -
Lysophospholipase L1 (2-acylglycerophosphoglycerol, n-C16:1) (periplasm) | 1-Acyl-sn-glycero-3-phosphoglycerol (n-C16:1) + H2O → sn-glycero-3-phosphoglycerol(1-) + hydron + palmitoleate | periplasm | - | HACGFLCL_04235 | -
Cardiolipin synthase (periplasmic, n-C14:1) | 2 Phosphatidylglycerol (ditetradec-7-enoyl, n-C14:1) ⇌ Cardiolipin (tetratetradec-7-enoyl, n-C14:1) + glycerol | periplasm | - | HACGFLCL_03122 or HACGFLCL_03912 | -
Cardiolipin hydrolase (periplasm, n-C14:1) | Cardiolipin (tetratetradec-7-enoyl, n-C14:1) + H2O → hydron + 1,2-ditetradec-7-enoyl-sn-glycerol 3-phosphate + Phosphatidylglycerol (ditetradec-7-enoyl, n-C14:1) | periplasm | - | - | -
Phosphatidate phosphatase (periplasmic, n-C14:1) | H2O + 1,2-ditetradec-7-enoyl-sn-glycerol 3-phosphate → 1,2-di-(7Z-tetradecenoyl)-sn-glycerol + phosphate | periplasm | - | HACGFLCL_03031 | -
Phospholipase A2 (phosphatidate, n-C14:1) (periplasm) | H2O + 1,2-ditetradec-7-enoyl-sn-glycerol 3-phosphate → 1-tetradec-7-enoyl-sn-glycerol 3-phosphate + hydron + myristoleate | periplasm | - | HACGFLCL_05429 | -
Lysophospholipase L1 (2-acylglycerophosphotidate, n-C14:1) (periplasm) | 1-tetradec-7-enoyl-sn-glycerol 3-phosphate + H2O → sn-glycerol 3-phosphate(2-) + hydron + myristoleate | periplasm | - | HACGFLCL_04235 | -
Phospholipase A1 (phosphatidate, n-C14:1) (periplasm) | H2O + 1,2-ditetradec-7-enoyl-sn-glycerol 3-phosphate → 2-tetradec-7-enoyl-sn-glycerol 3-phosphate + myristoleate | periplasm | - | HACGFLCL_05429 | -
Phospholipase A1 (phosphatidylglycerol, n-C14:1) (periplasm) | H2O + Phosphatidylglycerol (ditetradec-7-enoyl, n-C14:1) → 2-Acyl-sn-glycero-3-phosphoglycerol (n-C14:1) + hydron + myristoleate | periplasm | - | HACGFLCL_05429 | -
Phospholipase A2 (phosphatidylglycerol, n-C14:1) (periplasm) | H2O + Phosphatidylglycerol (ditetradec-7-enoyl, n-C14:1) → 1-Acyl-sn-glycero-3-phosphoglycerol (n-C14:1) + hydron + myristoleate | periplasm | - | HACGFLCL_05429 | -
Lysophospholipase L1 (2-acylglycerophosphoglycerol, n-C14:1) (periplasm) | 1-Acyl-sn-glycero-3-phosphoglycerol (n-C14:1) + H2O → sn-glycero-3-phosphoglycerol(1-) + hydron + myristoleate | periplasm | - | HACGFLCL_04235 | -
Phosphatidylglycerol phosphate phosphatase (periplasm, n-C14:1) | H2O + Phosphatidylglycerophosphate (ditetradec-7-enoyl, n-C14:1) → Phosphatidylglycerol (ditetradec-7-enoyl, n-C14:1) + phosphate | periplasm | - | HACGFLCL_04322 or HACGFLCL_03031 | -
Phosphatidylglycerol phosphate phosphatase (periplasm, n-C16:0) | H2O + Phosphatidylglycerophosphate (dihexadecanoyl, n-C16:0) → Phosphatidylglycerol (dihexadecanoyl, n-C16:0) + phosphate | periplasm | - | HACGFLCL_04322 or HACGFLCL_03031 | -
Phosphatidylglycerol phosphate phosphatase (periplasm, n-C18:0) | H2O + Phosphatidylglycerophosphate (dioctadecanoyl, n-C18:0) → Phosphatidylglycerol (dioctadecanoyl, n-C18:0) + phosphate | periplasm | - | HACGFLCL_04322 or HACGFLCL_03031 | -
Lysophospholipase L2 (2-acylglycerophosphotidate, n-C14:1) | 2-tetradec-7-enoyl-sn-glycerol 3-phosphate + H2O → sn-glycerol 3-phosphate(2-) + 2 hydron + myristoleate | cytosol | - | HACGFLCL_05425 | -
Phosphatidylglycerol synthase (n-C16:0) | CDP-dipalmitoyl-sn-glycerol(2-) + sn-glycerol 3-phosphate(2-) → cytidine 5'-monophosphate(2-) + hydron + Phosphatidylglycerophosphate (dihexadecanoyl, n-C16:0) | cytosol | - | HACGFLCL_02218 | -
Phosphatidylglycerol phosphate phosphatase (n-C16:0) | H2O + Phosphatidylglycerophosphate (dihexadecanoyl, n-C16:0) → Phosphatidylglycerol (dihexadecanoyl, n-C16:0) + phosphate | cytosol | - | HACGFLCL_04322 or HACGFLCL_03031 | -
Murein crosslinking transpeptidase 1A:(A2pm->D-ala) (periplasm) | Two linked disacharide pentapeptide murein units (uncrosslinked, middle of chain) → D-alanine + Two disacharide linked murein units, pentapeptide crosslinked tetrapeptide (A2pm->D-ala) (middle of chain) | periplasm | - | (HACGFLCL_04115 and HACGFLCL_04736 and HACGFLCL_00443) or (HACGFLCL_04115 and HACGFLCL_04736 and HACGFLCL_04673) | -
Murein D,D-carboxypeptidase (murein5px4p) (periplasm) | H2O + Two disacharide linked murein units, pentapeptide crosslinked tetrapeptide (A2pm->D-ala) (middle of chain) → D-alanine + Two disacharide linked murein units, tetrapeptide corsslinked tetrapeptide (A2pm->D-ala) (middle of chain) | periplasm | - | HACGFLCL_04118 or HACGFLCL_00631 or HACGFLCL_03858 or HACGFLCL_02062 or HACGFLCL_04368 or HACGFLCL_01410 | -
Murein D,D-endopeptidase (murein4px4p) (periplasm) | H2O + Two disacharide linked murein units, tetrapeptide corsslinked tetrapeptide (A2pm->D-ala) (middle of chain) → Two linked disacharide tetrapeptide murein units (uncrosslinked, middle of chain) | periplasm | - | HACGFLCL_00631 or HACGFLCL_01582 or HACGFLCL_01778 or HACGFLCL_02514 or HACGFLCL_02305 or HACGFLCL_01729 or HACGFLCL_04368 | -
Murein lytic transglycosylase (murein4p4p) (periplasm) | Two linked disacharide tetrapeptide murein units (uncrosslinked, middle of chain) → 2 N-Acetyl-D-glucosamine(anhydrous)N-Acetylmuramyl-tetrapeptide | periplasm | - | HACGFLCL_00846 or HACGFLCL_04830 or HACGFLCL_01020 or HACGFLCL_01138 or HACGFLCL_03173 or HACGFLCL_01279 or HACGFLCL_04611 or HACGFLCL_03425 | -
N-Acetyl-D-glucosamine(anhydrous)N-Acetylmuramyl-tetrapeptide amidase (periplasm) | N-Acetyl-D-glucosamine(anhydrous)N-Acetylmuramyl-tetrapeptide + H2O → L-alanine-D-glutamate-meso-2,6-diaminoheptanedioate-D-alanine + N-Acetyl-D-glucosamine(anhydrous)N-Acetylmuramic acid | periplasm | - | HACGFLCL_01016 or HACGFLCL_05040 or HACGFLCL_01405 or HACGFLCL_03825 | -
Tetrapeptide L,D-carboxypeptidase (periplasm) | L-alanine-D-glutamate-meso-2,6-diaminoheptanedioate-D-alanine + H2O → L-alanine-D-glutamate-meso-2,6-diaminoheptanedioate + D-alanine | periplasm | - | HACGFLCL_01729 | -
N-Acetyl-D-glucosamine(anhydrous)N-Acetylmuramyl-tetrapeptide L,D-carboxypeptidase (periplasmic) | N-Acetyl-D-glucosamine(anhydrous)N-Acetylmuramyl-tetrapeptide + H2O → D-alanine + N-Acetyl-D-glucosamine(anhydrous)N-Acetylmuramyl-tripeptide | periplasm | - | HACGFLCL_01729 | -
N-Acetyl-D-glucosamine(anhydrous)N-Acetylmuramyl-tripeptide amidase (periplasm) | N-Acetyl-D-glucosamine(anhydrous)N-Acetylmuramyl-tripeptide + H2O → L-alanine-D-glutamate-meso-2,6-diaminoheptanedioate + N-Acetyl-D-glucosamine(anhydrous)N-Acetylmuramic acid | periplasm | - | HACGFLCL_05040 or HACGFLCL_01405 or HACGFLCL_01016 or HACGFLCL_03825 | -
Murein L,D-carboxypeptidase (murein4p4p) (periplasm) | H2O + Two linked disacharide tetrapeptide murein units (uncrosslinked, middle of chain) → D-alanine + Two linked disacharide tetrapeptide and tripeptide murein units (uncrosslinked, middle of chain) | periplasm | - | HACGFLCL_03769 or HACGFLCL_02086 or HACGFLCL_03409 or HACGFLCL_02490 or HACGFLCL_03882 | -
Murein L,D-carboxypeptidase (murein4p3p) (periplasm) | H2O + Two linked disacharide tetrapeptide and tripeptide murein units (uncrosslinked, middle of chain) → D-alanine + Two linked disacharide tripeptide murein units (uncrosslinked, middle of chain) | periplasm | - | HACGFLCL_03409 or HACGFLCL_03882 or HACGFLCL_02086 or HACGFLCL_02490 or HACGFLCL_03769 | -
Murein lytic transglycosylase (murein3p3p) (periplasm) | Two linked disacharide tripeptide murein units (uncrosslinked, middle of chain) → 2 N-Acetyl-D-glucosamine(anhydrous)N-Acetylmuramyl-tripeptide | periplasm | - | HACGFLCL_04830 or HACGFLCL_01020 or HACGFLCL_01138 or HACGFLCL_03173 or HACGFLCL_00846 or HACGFLCL_01279 or HACGFLCL_04611 or HACGFLCL_03425 | -
Murein lytic transglycosylase (murein4p3p) (periplasm) | Two linked disacharide tetrapeptide and tripeptide murein units (uncrosslinked, middle of chain) → N-Acetyl-D-glucosamine(anhydrous)N-Acetylmuramyl-tripeptide + N-Acetyl-D-glucosamine(anhydrous)N-Acetylmuramyl-tetrapeptide | periplasm | - | HACGFLCL_00846 or HACGFLCL_04830 or HACGFLCL_01020 or HACGFLCL_01138 or HACGFLCL_03173 or HACGFLCL_01279 or HACGFLCL_04611 or HACGFLCL_03425 | -
Murein L,D-carboxypeptidase (murein5px4p) (periplasm) | H2O + Two disacharide linked murein units, pentapeptide crosslinked tetrapeptide (A2pm->D-ala) (middle of chain) → D-alanyl-D-alanine zwitterion + Two disacharide linked murein units, tripeptide crosslinked tetrapeptide (A2pm->D-ala) (middle of chain) | periplasm | - | HACGFLCL_03769 or HACGFLCL_02086 or HACGFLCL_03409 or HACGFLCL_02490 or HACGFLCL_03882 | -
Murein D,D-endopeptidase (murein3px4p) (periplasm) | H2O + Two disacharide linked murein units, tripeptide crosslinked tetrapeptide (A2pm->D-ala) (middle of chain) → Two linked disacharide tetrapeptide and tripeptide murein units (uncrosslinked, middle of chain) | periplasm | - | HACGFLCL_00631 or HACGFLCL_01582 or HACGFLCL_01778 or HACGFLCL_02514 or HACGFLCL_02305 or HACGFLCL_01729 or HACGFLCL_04368 | -
Murein D,D-endopeptidase (murein5px4p) (periplasm) | H2O + Two disacharide linked murein units, pentapeptide crosslinked tetrapeptide (A2pm->D-ala) (middle of chain) → Two linked disacharide pentapeptide and tetrapeptide murein units (uncrosslinked, middle of chain) | periplasm | - | HACGFLCL_00631 or HACGFLCL_01582 or HACGFLCL_01778 or HACGFLCL_01729 or HACGFLCL_04368 or HACGFLCL_02514 or HACGFLCL_02305 | -
Murein D,D-carboxypeptidase (murein5p4p) (periplasm) | H2O + Two linked disacharide pentapeptide and tetrapeptide murein units (uncrosslinked, middle of chain) → D-alanine + Two linked disacharide tetrapeptide murein units (uncrosslinked, middle of chain) | periplasm | - | HACGFLCL_04118 or HACGFLCL_00631 or HACGFLCL_03858 or HACGFLCL_02062 or HACGFLCL_01410 or HACGFLCL_04368 | -
Murein crosslinking transpeptidase 1A:(A2pm->D-ala) (periplasm) | Three linked disacharide pentapeptide murein units (uncrosslinked, middle of chain) → 2 D-alanine + Three disacharide linked murein units (pentapeptide crosslinked tetrapeptide (A2pm->D-ala) tetrapeptide corsslinked tetrapeptide (A2pm->D-ala)) (middle of chain) | periplasm | - | (HACGFLCL_04115 and HACGFLCL_04736 and HACGFLCL_00443) or (HACGFLCL_04115 and HACGFLCL_04736 and HACGFLCL_04673) | -
Murein D,D-carboxypeptidase (murein5px4px4p) (periplasm) | H2O + Three disacharide linked murein units (pentapeptide crosslinked tetrapeptide (A2pm->D-ala) tetrapeptide corsslinked tetrapeptide (A2pm->D-ala)) (middle of chain) → D-alanine + Three disacharide linked murein units (tetrapeptide crosslinked tetrapeptide (A2pm->D-ala) & tetrapeptide corsslinked tetrapeptide (A2pm->D-ala)) (middle of chain) | periplasm | - | HACGFLCL_04118 or HACGFLCL_00631 or HACGFLCL_03858 or HACGFLCL_02062 or HACGFLCL_01410 or HACGFLCL_04368 | -
Murein D,D-endopeptidase (murein4px4px4p) (periplasm) | H2O + Three disacharide linked murein units (tetrapeptide crosslinked tetrapeptide (A2pm->D-ala) & tetrapeptide corsslinked tetrapeptide (A2pm->D-ala)) (middle of chain) → Three disacharide linked murein units (tetrapeptide crosslinked tetrapeptide (A2pm->D-ala), one uncrosslinked tetrapaptide) (middle of chain) | periplasm | - | HACGFLCL_00631 or HACGFLCL_01582 or HACGFLCL_01778 or HACGFLCL_04368 or HACGFLCL_01729 or HACGFLCL_02514 or HACGFLCL_02305 | -
Murein lytic transglycosylase (murein4px4p4p) (periplasm) | Three disacharide linked murein units (tetrapeptide crosslinked tetrapeptide (A2pm->D-ala), one uncrosslinked tetrapaptide) (middle of chain) → N-Acetyl-D-glucosamine(anhydrous)N-Acetylmuramyl-tetrapeptide + Two disacharide linked murein units, tetrapeptide corsslinked tetrapeptide (A2pm->D-ala) (middle of chain) | periplasm | - | HACGFLCL_04830 or HACGFLCL_01020 or HACGFLCL_01138 or HACGFLCL_03173 or HACGFLCL_00846 or HACGFLCL_01279 or HACGFLCL_04611 or HACGFLCL_03425 | -
Murein crosslinking transpeptidase 1B:(A2pm->A2pm) (periplasm) | Two linked disacharide pentapeptide murein units (uncrosslinked, middle of chain) → D-alanyl-D-alanine zwitterion + Two disacharide linked murein units, pentapeptide corsslinked tripeptide (A2pm->A2pm) (middle of chain) | periplasm | - | HACGFLCL_02490 or HACGFLCL_03769 | -
Murein L,D-carboxypeptidase (murein5px3p) (periplasm) | H2O + Two disacharide linked murein units, pentapeptide corsslinked tripeptide (A2pm->A2pm) (middle of chain) → D-alanyl-D-alanine zwitterion + Two disacharide linked murein units, tripeptide crosslinked tripeptide (A2pm->A2pm) (middle of chain) | periplasm | - | HACGFLCL_03769 or HACGFLCL_02086 or HACGFLCL_03409 or HACGFLCL_02490 or HACGFLCL_03882 | -
Murein L,D-endopeptidase (murein3px3p) (periplasm) | H2O + Two disacharide linked murein units, tripeptide crosslinked tripeptide (A2pm->A2pm) (middle of chain) → Two linked disacharide tripeptide murein units (uncrosslinked, middle of chain) | periplasm | - | HACGFLCL_01582 | -
Murein L,D-endopeptidase (murein5px3p) (periplasm) | H2O + Two disacharide linked murein units, pentapeptide corsslinked tripeptide (A2pm->A2pm) (middle of chain) → Two linked disacharide pentapeptide and tripeptide murein units (uncrosslinked, middle of chain) | periplasm | - | HACGFLCL_01582 | -
Murein D,D-carboxypeptidase (murein5p3p) (periplasm) | H2O + Two linked disacharide pentapeptide and tripeptide murein units (uncrosslinked, middle of chain) → D-alanine + Two linked disacharide tetrapeptide and tripeptide murein units (uncrosslinked, middle of chain) | periplasm | - | HACGFLCL_04118 or HACGFLCL_00631 or HACGFLCL_03858 or HACGFLCL_02062 or HACGFLCL_01410 or HACGFLCL_04368 | -
DsbC:glutathione thiotransferase | Protein disulfide isomerase II (oxidized) + 2 glutathionate(1-) → Protein disulfide isomerase II (reduced) + glutathione disulfide(2-) | periplasm | - | HACGFLCL_00919 | -
DsbG:glutathione thiotransferase | Periplasmic disulfide isomerase/thiol-disulphide oxidase (oxidized) + 2 glutathionate(1-) → Periplasmic disulfide isomerase/thiol-disulphide oxidase (reduced) + glutathione disulfide(2-) | periplasm | - | HACGFLCL_04145 | -
Phospholipase A2 (phosphatidylethanolamine, n-C14:1) (periplasm) | H2O + Phosphatidylethanolamine (ditetradec-7-enoyl, n-C14:1) → 1-Acyl-sn-glycero-3-phosphoethanolamine (n-C14:1) + hydron + myristoleate | periplasm | - | HACGFLCL_05429 | -
Lysophospholipase L1 (2-acylglycerophosphoethanolamine, n-C14:1) (periplasm) | 1-Acyl-sn-glycero-3-phosphoethanolamine (n-C14:1) + H2O → glycerophosphatidylethanolamine + hydron + myristoleate | periplasm | - | HACGFLCL_04235 | -
Phospholipase A2 (phosphatidylethanolamine, n-C18:1) (periplasm) | H2O + Phosphatidylethanolamine (dioctadec-11-enoyl, n-C18:1) → 1-Acyl-sn-glycero-3-phosphoethanolamine (n-C18:1) + hydron + oleate | periplasm | - | HACGFLCL_05429 | -
Lysophospholipase L1 (2-acylglycerophosphoethanolamine, n-C18:1) (periplasm) | 1-Acyl-sn-glycero-3-phosphoethanolamine (n-C18:1) + H2O → glycerophosphatidylethanolamine + hydron + oleate | periplasm | - | HACGFLCL_04235 | -
Phospholipase A2 (phosphatidylethanolamine, n-C14:0) (periplasm) | H2O + Phosphatidylethanolamine (ditetradecanoyl, n-C14:0) → 1-myristoyl-sn-glycero-3-phosphoethanolamine zwitterion + hydron + tetradecanoate | periplasm | - | HACGFLCL_05429 | -
Murein D,D-carboxypeptidase (murein5p5p) (periplasm) | H2O + Two linked disacharide pentapeptide murein units (uncrosslinked, middle of chain) → D-alanine + Two linked disacharide pentapeptide and tetrapeptide murein units (uncrosslinked, middle of chain) | periplasm | - | HACGFLCL_04118 or HACGFLCL_00631 or HACGFLCL_03858 or HACGFLCL_02062 or HACGFLCL_01410 or HACGFLCL_04368 | -
N-Acetyl-D-glucosamine(anhydrous)N-Acetylmuramyl-tetrapeptide beta -1,4-N-acetylglucosaminidase | N-Acetyl-D-glucosamine(anhydrous)N-Acetylmuramyl-tetrapeptide + H2O → N-acetyl-D-glucosamine + 1,6-anhydrous-N-Acetylmuramyl-tetrapeptide | cytosol | - | HACGFLCL_03415 | -
Anhydrous-N-Acetylmuramyl-tetrapeptide L,D-carboxypeptidase | 1,6-anhydrous-N-Acetylmuramyl-tetrapeptide + H2O → D-alanine + 1,6-anhydrous-N-Acetylmuramyl-tripeptide | cytosol | - | HACGFLCL_03174 | -
Anhydrous-N-Acetylmuramyl-tetrapeptide amidase | 1,6-anhydrous-N-Acetylmuramyl-tetrapeptide + H2O → L-alanine-D-glutamate-meso-2,6-diaminoheptanedioate-D-alanine + 1,6-anhydro-N-acetyl-beta-muramate | cytosol | - | HACGFLCL_04712 | -
Murein L,D-carboxypeptidase (murein5p5p) (periplasm) | H2O + Two linked disacharide pentapeptide murein units (uncrosslinked, middle of chain) → D-alanyl-D-alanine zwitterion + Two linked disacharide pentapeptide and tripeptide murein units (uncrosslinked, middle of chain) | periplasm | - | HACGFLCL_03409 or HACGFLCL_02490 or HACGFLCL_03882 or HACGFLCL_03769 or HACGFLCL_02086 | -
Phosphatidylglycerol phosphate phosphatase (periplasm, n-C14:0) | H2O + Phosphatidylglycerophosphate (didodecanoyl, n-C12:0) → Phosphatidylglycerol (didodecanoyl, n-C12:0) + phosphate | periplasm | - | HACGFLCL_04322 or HACGFLCL_03031 | -
Phosphatidylglycerol phosphate phosphatase (periplasm, n-C18:1) | H2O + Phosphatidylglycerophosphate (dioctadec-11-enoyl, n-C18:1) → Phosphatidylglycerol (dioctadec-11-enoyl, n-C18:1) + phosphate | periplasm | - | HACGFLCL_04322 or HACGFLCL_03031 | -
Lysophospholipase L2 (2-acylglycerophosphoglycerol, n-C14:0) | 2-Acyl-sn-glycero-3-phosphoglycerol (n-C14:0) + H2O → sn-glycero-3-phosphoglycerol(1-) + hydron + tetradecanoate | cytosol | - | HACGFLCL_05425 | -
Lysophospholipase L2 (2-acylglycerophosphoglycerol, n-C16:0) | 2-Acyl-sn-glycero-3-phosphoglycerol (n-C16:0) + H2O → sn-glycero-3-phosphoglycerol(1-) + hydron + hexadecanoate | cytosol | - | HACGFLCL_05425 | -
Lysophospholipase L2 (2-acylglycerophosphoglycerol, n-C12:0) | 2-Acyl-sn-glycero-3-phosphoglycerol (n-C12:0) + H2O → dodecanoate + sn-glycero-3-phosphoglycerol(1-) + hydron | cytosol | - | HACGFLCL_05425 | -
Phosphoethanolamine transferase (c-C16:1) | (Kdo)2-lipid A(6-) (E. coli) + Phosphatidylethanolamine (dihexadec-9enoyl, n-C16:1) → 1,2-di-palmitoleoyl-2-sn-glycerol + Phosphoethanolamine KDO(2)-lipid (A) | periplasm | - | HACGFLCL_00252 | -
Phosphatidylserine syntase (n-C16:0) | CDP-dipalmitoyl-sn-glycerol(2-) + L-serine → cytidine 5'-monophosphate(2-) + hydron + Phosphatidylserine (dihexadecanoyl, n-C16:0) | cytosol | - | HACGFLCL_01252 | -
Phosphatidylglycerol phosphate phosphatase (periplasm, n-C16:1) | H2O + Phosphatidylglycerophosphate (dihexadec-9-enoyl, n-C16:1) → Phosphatidylglycerol (dihexadec-9-enoyl, n-C16:1) + phosphate | periplasm | - | HACGFLCL_04322 or HACGFLCL_03031 | -
Phospholipase A1 (phosphatidylethanolamine, n-C14:1) (periplasm) | H2O + Phosphatidylethanolamine (ditetradec-7-enoyl, n-C14:1) → 2-Acyl-sn-glycero-3-phosphoethanolamine (n-C14:1) + hydron + myristoleate | periplasm | - | HACGFLCL_05429 | -
Lysophospholipase L2 (2-acylglycerophosphoethanolamine, n-C12:0) | 2-Acyl-sn-glycero-3-phosphoethanolamine (n-C12:0) + H2O → dodecanoate + glycerophosphatidylethanolamine + hydron | cytosol | - | HACGFLCL_05425 | -
Phospholipase A2 (phosphatidylethanolamine, n-C12:0) (periplasm) | H2O + Phosphatidylethanolamine (didodecanoyl, n-C12:0) → PE(12:0/0:0) + dodecanoate + hydron | periplasm | - | HACGFLCL_05429 | -
Lysophospholipase L2 (2-acylglycerophosphotidate, n-C12:0) | 2-dodecanoyl-sn-glycerol 3-phosphate + H2O → dodecanoate + sn-glycerol 3-phosphate(2-) + 2 hydron | cytosol | - | HACGFLCL_05425 | -
Phospholipase A2 (phosphatidylethanolamine, n-C16:1) (periplasm) | H2O + Phosphatidylethanolamine (dihexadec-9enoyl, n-C16:1) → 1-Acyl-sn-glycero-3-phosphoethanolamine (n-C16:1) + hydron + palmitoleate | periplasm | - | HACGFLCL_05429 | -
Lysophospholipase L1 (2-acylglycerophosphoethanolamine, n-C16:1) (periplasm) | 1-Acyl-sn-glycero-3-phosphoethanolamine (n-C16:1) + H2O → glycerophosphatidylethanolamine + hydron + palmitoleate | periplasm | - | HACGFLCL_04235 | -
Lysophospholipase L2 (2-acylglycerophosphotidate, n-C14:0) | 2-tetradecanoyl-sn-glycerol 3-phosphate + H2O → sn-glycerol 3-phosphate(2-) + 2 hydron + tetradecanoate | cytosol | - | HACGFLCL_05425 | -
Lysophospholipase L2 (2-acylglycerophosphotidate, n-C16:0) | 2-hexadecanoyl-sn-glycerol 3-phosphate + H2O → sn-glycerol 3-phosphate(2-) + 2 hydron + hexadecanoate | cytosol | - | HACGFLCL_05425 | -
Lysophospholipase L2 (2-acylglycerophosphotidate, n-C16:1) | 2-hexadec-9-enoyl-sn-glycerol 3-phosphate + H2O → sn-glycerol 3-phosphate(2-) + 2 hydron + palmitoleate | cytosol | - | HACGFLCL_05425 | -
Lysophospholipase L2 (2-acylglycerophosphotidate, n-C18:0) | 2-octadecanoyl-sn-glycerol 3-phosphate + H2O → sn-glycerol 3-phosphate(2-) + 2 hydron + octadecanoate | cytosol | - | HACGFLCL_05425 | -
Lysophospholipase L2 (2-acylglycerophosphotidate, n-C18:1) | 2-octadec-11-enoyl-sn-glycerol 3-phosphate + H2O → sn-glycerol 3-phosphate(2-) + 2 hydron + oleate | cytosol | - | HACGFLCL_05425 | -
Cyclic pyranopterin monophosphate synthase | GTP(4-) + H2O → Cyclic pyranopterin monophosphate + diphosphate(3-) | cytosol | - | HACGFLCL_03918 and HACGFLCL_03920 | -
Lipoate-ATP adenylate transferase | ATP(4-) + (R)-lipoic acid → Lipoyl-AMP + diphosphate(3-) | cytosol | - | HACGFLCL_04836 | -
Lipoyl-adenylate protein ligase | Lipoyl-AMP → adenosine 5'-monophosphate(2-) + Lipoate (protein bound) | cytosol | - | HACGFLCL_04836 | -
1-O-Methyl-Beta-D-glucuronidase | H2O + 1-O-methyl-Beta-D-glucuronate → D-glucopyranuronate + methanol | cytosol | - | HACGFLCL_02555 | -
Enterochelin Esterase (Fe containing) | Fe-enterobactin + H2O → 2-3-dihydroxybenzoylserine trimer-Fe-III | cytosol | - | HACGFLCL_04166 | -
Fe(III)-(2,3-dihydroxybenzoylserine)3 reductase via NADPH | 2 2-3-dihydroxybenzoylserine trimer-Fe-III + NADPH(4-) → 2 2-3-dihydroxybenzoylserine trimer + 2 iron(2+) + 3 hydron + NADP(3-) | cytosol | - | HACGFLCL_00745 | -
tellurite methyltransferase | (S)-S-adenosyl-L-methionine + tellurite → S-adenosyl-L-homocysteine zwitterion + methanetelluronate(1-) | cytosol | - | HACGFLCL_02916 | -
Phospho-AI-2 isomerase | (2S)-2-hydroxy-3,4-diketopentyl phosphate(2-) → 3-hydroxy-5-phosphonooxypentane-2,4-dione | cytosol | - | HACGFLCL_02822 | -
?-D-xyloside xylohydrolase | H2O + Isoprimeverose → D-glucopyranose + D-xylopyranose | cytosol | - | HACGFLCL_00142 | -
Phosphoethanolamine transferase (c-C16:1) | (Kdo)2-lipid A(6-) (E. coli) + Phosphatidylethanolamine (dioctadec-11-enoyl, n-C18:1) → 1,2-di-[(11Z)-octadecenoyl]glycerol + Phosphoethanolamine KDO(2)-lipid (A) | periplasm | - | HACGFLCL_00252 | -
Acid phosphatase (FMN) | FMN + H2O → phosphate + riboflavin | periplasm | - | HACGFLCL_04360 | -
cyclic bis(3'->5')diguanylate 3'-guanylylhydrolase | Ecoli_panGEMs__C16463 + H2O → pGpG(3-) | cytosol | - | HACGFLCL_02350 and HACGFLCL_03866 and HACGFLCL_01728 and HACGFLCL_03601 and HACGFLCL_01444 and HACGFLCL_00271 and HACGFLCL_05152 and HACGFLCL_04283 and HACGFLCL_02852 | -
S-adenosyl-L-methionine:tRNA 5-(aminomethyl)-2-thiouridylate N-methyltransferase | Ecoli_panGEMs__C11478 + (S)-S-adenosyl-L-methionine → Ecoli_panGEMs__C04728 + S-adenosyl-L-homocysteine zwitterion | cytosol | - | HACGFLCL_01586 | -
6-carboxy-5,6,7,8-tetrahydropterin ammonia-lyase | Ecoli_panGEMs__cph4 → 7-carboxylato-7-deazaguanine + Ecoli_panGEMs__nh4 | cytosol | - | HACGFLCL_01060 | -
acyl-CoA:L-glutamine N-acyltransferase | Ecoli_panGEMs__acoa + L-glutamine → Ecoli_panGEMs__C02716 + coenzyme A(4-) | cytosol | - | HACGFLCL_00988 | -
N4-acetylcytidine amidohydrolase | Ecoli_panGEMs__C22293 + H2O → acetate + cytidine | cytosol | - | HACGFLCL_00912 | -
peptidylproline cis-trans-isomerase | Ecoli_panGEMs__C03798 → Ecoli_panGEMs__C03633 | cytosol | - | HACGFLCL_00485 and HACGFLCL_00468 and HACGFLCL_05478 and HACGFLCL_05000 and HACGFLCL_04793 and HACGFLCL_04207 | -
[Wnt]-O-(9Z)-hexadec-9-enoyl-L-serine acylhydrolase | Ecoli_panGEMs__C21171 + H2O → Ecoli_panGEMs__C08362 + Ecoli_panGEMs__C21172 | cytosol | - | HACGFLCL_05019 and HACGFLCL_04066 | -
CDP-diacylglycerol:phosphatidylglycerol diacylglycerolphosphotransferase (CMP-forming) | Ecoli_panGEMs__cdpdag_cho + Ecoli_panGEMs__pglyc_cho → Ecoli_panGEMs__clpn_cho + cytidine 5'-monophosphate(2-) | cytosol | - | HACGFLCL_03474 | -
glutathione gamma-glutamyl cyclotransferase (5-oxo-L-proline producing) | glutathionate(1-) → Ecoli_panGEMs__5oxpro + L-cysteinylglycine zwitterion | cytosol | - | HACGFLCL_03152 | -
2-O-(alpha-D-mannosyl)-3-phosphoglycerate phosphohydrolase | Ecoli_panGEMs__C11516 + H2O → Ecoli_panGEMs__manglyc + phosphate | cytosol | - | HACGFLCL_02178 | -
(S)-ethylmalonyl-CoA carboxy-lyase (butanoyl-CoA-forming) | Ecoli_panGEMs__C18026 → butyryl-CoA(4-) + Ecoli_panGEMs__co2 | cytosol | - | HACGFLCL_00895 | -
Ferrichrome Fe(III)-loading reaction (spontaneous) | iron(3+) + Ferrichrome minus Fe(III) → Ferrichrome | extracellular space | - | none (spontaneous) | -
Aerobactin Fe-loading reaction (spontaneous) | aerobactinate(3-) + iron(3+) → Aerobactin | extracellular space | - | none (spontaneous) | -
Ferroxamine Fe3-loading reaction (spontaneous) | iron(3+) + Ferroxamine minus Fe(3) → Generic ferrioxamine-Fe-III | extracellular space | - | none (spontaneous) | -
Enterobactin Fe(III) binding (spontaneous) | enterobactin + iron(3+) → Fe-enterobactin | extracellular space | - | none (spontaneous) | -
Fe(III) hydroxamate Fe-loading reaction (spontaneaous) | iron(3+) + Fe(III)hydoxamate, unloaded → Fe(III)hydroxamate | extracellular space | - | none (spontaneous) | -
Coprogen Fe-loading reaction (spontaneaous) | Coprogen unloaded (no Fe(III)) + iron(3+) → Coprogen | extracellular space | - | none (spontaneous) | -
Dicitrate Fe(III) binding (spontaneous) | 2 citrate(3-) + iron(3+) → Fe(III)dicitrate | extracellular space | - | none (spontaneous) | -
O16 antigen polymerase (periplasm) | 2 O16 antigen undecaprenyl diphosphate → hydron + (O16 antigen)x2 undecaprenyl diphosphate + ditrans,polycis-undecaprenyl diphosphate(3-) | periplasm | - | GAP | -
O16 antigen polymerase (periplasm) | (O16 antigen)x2 undecaprenyl diphosphate + O16 antigen undecaprenyl diphosphate → hydron + (O16 antigen)x3 undecaprenyl diphosphate + ditrans,polycis-undecaprenyl diphosphate(3-) | periplasm | - | GAP | -
O16 antigen polymerase (periplasm) | (O16 antigen)x3 undecaprenyl diphosphate + O16 antigen undecaprenyl diphosphate → hydron + (O16 antigen)x4 undecaprenyl diphosphate + ditrans,polycis-undecaprenyl diphosphate(3-) | periplasm | - | GAP | -
O16 anitgen (x4) ligase (periplasm) | Core oligosaccharide lipid A + (O16 antigen)x4 undecaprenyl diphosphate → hydron + (O16 antigen)x4 core oligosaccharide lipid A + ditrans,polycis-undecaprenyl diphosphate(3-) | periplasm | - | GAP | -
2-hydroxycyclohepta-1,4,6-triene-1-carboxyl-CoA thioesterase | 2-hydroxycyclohepta-1,4,6-triene-1-carboxyl-CoA + H2O → 2-hydroxycyclohepta-1,4,6-triene-1-carboxylate + coenzyme A(4-) | cytosol | - | GAP | -
aconitase (half-reaction A, Citrate hydro-lyase) | citrate(3-) ⇌ cis-aconitate(3-) + H2O | cytosol | - | HACGFLCL_04704 or HACGFLCL_03033 | -
Fe-enterobactin reduction via nadph | 2 Fe-enterobactin + NADPH(4-) → 2 enterobactin + 2 iron(2+) + hydron + NADP(3-) | cytosol | - | HACGFLCL_00745 | -
Ferric-dicitrate reductase via nadph | 2 Fe(III)dicitrate + NADPH(4-) → 4 citrate(3-) + 2 iron(2+) + hydron + NADP(3-) | cytosol | - | HACGFLCL_00745 | -